Isoquinoline alkaloid biosynthesis in Staphylococcus aureus (strain JH9)
Subsystem of Path2Models BMID000000141412, a genome-scale metabolic model of Staphylococcus aureus (strain JH9). It holds 2 reactions and 2 genes.
The model assigns no subsystems; reactions are grouped by the KEGG pathway of their KEGG reaction, so a group may be only a fragment of its pathway. Arrows are two-way because the pipeline did not curate directions.

1. L-tyrosine:2-oxoglutarate aminotransferase (MNXR32524_i), EC 2.6.1.1, 2.6.1.5, 2.6.1.57, 2.6.1.9
   2-oxoglutarate + L-tyrosine zwitterion <=> 3-(4-hydroxyphenyl)pyruvate + L-glutamate  (intracellular)
   Genes: SaurJH9_0747 or SaurJH9_2701

2. L-Tyrosine:oxygen oxidoreductase (deaminating) (MNXR14134_i), EC 1.4.3.2
   H(+) + H2O + dioxygen + L-tyrosine zwitterion <=> H(+) + NH4(+) + 3-(4-hydroxyphenyl)pyruvate + hydrogen peroxide  (intracellular)
   Genes: SaurJH9_0747 or SaurJH9_2701

Genes: SaurJH9_0747, SaurJH9_2701